One subsystem of AGORA 1.03 Streptococcus mitis NCTC 12261, a genome-scale metabolic model of Streptococcus mitis NCTC 12261: 123 reactions and 22 genes.

1. 14-methyl-hexa-decanoyl-ACP[acyl-carrier-protein] transferase
   14-methyl-hexa-decanoyl-ACP + CoA ⇌ acyl carrier protein + fa12coa,Anteiso-C17:0 CoA Anteisoheptadecanoyl-CoA  (cytosol)
   Genes: g.510.peg.1800

2. 2-methylbutanoyl-CoA[acyl-carrier-protein] transferase
   2-methylbutanoyl-CoA(4-) + acyl carrier protein ⇌ 2-methylbutanoyl-ACP,2-methylbutyryl-ACP + CoA  (cytosol)
   Genes: g.510.peg.1800

3. 12-methyl-tetra-decanoyl-ACP[acyl-carrier-protein] transferase
   12-methyl-tetra-decanoyl-ACP + CoA ⇌ acyl carrier protein + fa4coa,Anteiso-C15:0 CoA Anteisopentadecanoyl-CoA  (cytosol)
   Genes: g.510.peg.1800

4. 2-methylpropionyl-CoA[acyl-carrier-protein] transferase
   acyl carrier protein + isobutyryl-CoA(4-) ⇌ 2-methylpropionyl-ACP,isobutyryl-ACP + CoA  (cytosol)
   Genes: g.510.peg.1800

5. 14-methyl-pentadecanoyl-ACP[acyl-carrier-protein] transferase
   14-methyl-pentadecanoyl-ACP + CoA ⇌ acyl carrier protein + fa6coa,Iso-C16:0 CoA Isohexadecanoyl-CoA  (cytosol)
   Genes: g.510.peg.1800

6. 15-methyl-hexa-decanoyl-ACP[acyl-carrier-protein] transferase
   15-methyl-hexa-decanoyl-ACP + CoA ⇌ acyl carrier protein + fa11coa, Iso-C17:0 CoA Isoheptadecanoyl-CoA  (cytosol)
   Genes: g.510.peg.1800

7. 13-methyl-tetra-decanoyl-ACP[acyl-carrier-protein] transferase
   13-methyl-tetra-decanoyl-ACP + CoA ⇌ acyl carrier protein + fa3coa,Iso-C15:0 CoA Isopentadecanoyl-CoA  (cytosol)
   Genes: g.510.peg.1800

8. 12-methyl-tridecanoyl-ACP[acyl-carrier-protein] transferase
   12-methyl-tridecanoyl-ACP + CoA ⇌ acyl carrier protein + fa1coa,Iso-C14:0 CoA Isotetradecanoyl-CoA  (cytosol)
   Genes: g.510.peg.1800

9. 3-methylbutanoyl-CoA[acyl-carrier-protein] transferase
   acyl carrier protein + Isovaleryl-CoA ⇌ 3-methylbutanoyl-ACP,isovaleryl-ACP + CoA  (cytosol)
   Genes: g.510.peg.1800

10. hexadecanoyl-ACP[acyl-carrier-protein] transferase
   CoA + Palmitoyl-ACP (n-C16:0ACP) ⇌ acyl carrier protein + Palmitoyl-CoA (n-C16:0CoA)  (cytosol)
   Genes: g.510.peg.1800

11. stearyl-ACP[acyl-carrier-protein] transferase
   CoA + Octadecanoyl-ACP (n-C18:0ACP) ⇌ acyl carrier protein + Stearoyl-CoA (n-C18:0CoA)  (cytosol)
   Genes: g.510.peg.1800

12. tetradecanoyl-ACP[acyl-carrier-protein] transferase
   CoA + Myristoyl-ACP (n-C14:0ACP) ⇌ acyl carrier protein + Tetradecanoyl-CoA (n-C14:0CoA)  (cytosol)
   Genes: g.510.peg.1800

13. myristoyl-1-acylglycerol-3-phosphate O-acyltransferase
   1-tetradecanoyl-sn-glycerol 3-phosphate + Tetradecanoyl-CoA (n-C14:0CoA) → CoA + 1,2-ditetradecanoyl-sn-glycerol 3-phosphate  (cytosol)
   Genes: g.510.peg.2029 or g.510.peg.2083

14. CDP-diacylglycerol synthetase (n-C14:0), EC 2.7.7.41
   CTP + H+ + 1,2-ditetradecanoyl-sn-glycerol 3-phosphate → CDP-1,2-ditetradecanoylglycerol + Diphosphate  (cytosol)
   Genes: g.510.peg.222

15. Phosphatidylglycerol synthase (n-C14:0)
   CDP-1,2-ditetradecanoylglycerol + Glycerol 3-phosphate → CMP + H+ + Phosphatidylglycerophosphate (ditetradecanoyl, n-C14:0)  (cytosol)
   Genes: g.510.peg.45

16. Phosphatidylserine syntase (n-C14:0)
   CDP-1,2-ditetradecanoylglycerol + L-serine → CMP + H+ + phosphatidylserine (ditetradecanoyl, n-C14:0)  (cytosol)

17. Phosphatidylserine decarboxylase (n-C14:0)
   H+ + phosphatidylserine (ditetradecanoyl, n-C14:0) → CO2 + phosphatidylethanolamine (ditetradecanoyl, n-C14:0)  (cytosol)

18. stearoyl-1-acylglycerol-3-phosphate O-acyltransferase
   1-octadecanoyl-sn-glycerol 3-phosphate + Stearoyl-CoA (n-C18:0CoA) → CoA + 1,2-dioctadecanoyl-sn-glycerol 3-phosphate  (cytosol)
   Genes: g.510.peg.2083 or g.510.peg.2029

19. CDP-diacylglycerol synthetase (n-C18:0), EC 2.7.7.41
   CTP + H+ + 1,2-dioctadecanoyl-sn-glycerol 3-phosphate → CDP-1,2-dioctadecanoylglycerol + Diphosphate  (cytosol)
   Genes: g.510.peg.222

20. Phosphatidylglycerol synthase (n-C18:0), EC 2.7.8.5
   CDP-1,2-dioctadecanoylglycerol + Glycerol 3-phosphate → CMP + H+ + Phosphatidylglycerophosphate (dioctadecanoyl, n-C18:0)  (cytosol)
   Genes: g.510.peg.45

21. phosphatidylglycerol phosphate phosphatase (n-C18:0), EC 3.1.3.27
   H2O + Phosphatidylglycerophosphate (dioctadecanoyl, n-C18:0) → Phosphatidylglycerol (dioctadecanoyl, n-C18:0) + phosphate  (cytosol)
   Genes: unknown gene

22. stearoyl-cardiolipin synthase
   2 Phosphatidylglycerol (dioctadecanoyl, n-C18:0) ⇌ cardiolipin (tetraoctadecanoyl, n-C18:0) + Glycerol  (cytosol)
   Genes: g.510.peg.2053

23. myristoyl-cardiolipin synthase
   2 Phosphatidylglycerol (ditetradecanoyl, n-C14:0) ⇌ cardiolipin (tetratetradecanoyl, n-C14:0) + Glycerol  (cytosol)
   Genes: g.510.peg.2053

24. palmitoyl-cardiolipin synthase
   2 Phosphatidylglycerol (dihexadecanoyl, n-C16:0) ⇌ cardiolipin (tetrahexadecanoyl, n-C16:0) + Glycerol  (cytosol)
   Genes: g.510.peg.2053

25. anteisopentadecanoyl-cardiolipin synthase
   2 Phosphatidylglycerol (12-methyl-tetradecanoyl, anteiso-C15) ⇌ cardiolipin (12-methyl-tetradecanoyl, anteiso-C15) + Glycerol  (cytosol)
   Genes: g.510.peg.2053

26. anteisoheptadecanoyl-cardiolipin synthase
   2 Phosphatidylglycerol (14-methyl-hexadecanoyl, anteiso-C17) ⇌ cardiolipin (14-methyl-hexadecanoyl, anteiso-C17) + Glycerol  (cytosol)
   Genes: g.510.peg.2053

27. isotetradecanoyl-cardiolipin synthase
   2 Phosphatidylglycerol (12-methyltridecanoyl, iso-C14) ⇌ cardiolipin (12-methyl-tridecanoyl, iso-C14) + Glycerol  (cytosol)
   Genes: g.510.peg.2053

28. isopentadecanoyl-cardiolipin synthase
   2 Phosphatidylglycerol (13-methyltetradecanoyl, iso-C15) ⇌ cardiolipin (13-methyl-tetradecanoyl, iso-C15) + Glycerol  (cytosol)
   Genes: g.510.peg.2053

29. isohexadecanoyl-cardiolipin synthase
   2 Phosphatidylglycerol (14-methylpentadecanoyl, iso-C16) ⇌ cardiolipin (14-methyl-pentadecanoyl, iso-C16) + Glycerol  (cytosol)
   Genes: g.510.peg.2053

30. isoheptadecanoyl-cardiolipin synthase
   2 Phosphatidylglycerol (15-methyl-hexadecanoyl, iso-C17) ⇌ cardiolipin (15-methyl-hexadecanoyl, iso-C17) + Glycerol  (cytosol)
   Genes: g.510.peg.2053

31. Glycerol Kinase, EC 2.7.1.30
   ATP + Glycerol → ADP + Glycerol 3-phosphate + H+  (cytosol)
   Genes: g.510.peg.27

32. glycerol-3-phosphate acyltransferase (C12:0), EC 2.3.1.15
   Dodecanoyl-ACP (n-C12:0ACP) + Glycerol 3-phosphate → 1-acyl-sn-glycerol 3-phosphate(2-) + acyl carrier protein  (cytosol)
   Genes: g.510.peg.485 and (g.510.peg.796 or g.510.peg.956)

33. 1-tetradecanoyl-sn-glycerol 3-phosphate O-acyltransferase (n-C12:0), EC 2.3.1.51
   1-acyl-sn-glycerol 3-phosphate(2-) + Dodecanoyl-ACP (n-C12:0ACP) → acyl carrier protein + 1,2-didodecanoyl-sn-glycerol 3-phosphate  (cytosol)
   Genes: g.510.peg.2029 or g.510.peg.2083

34. CDP-diacylglycerol synthetase (n-C12:0), EC 2.7.7.41
   CTP + H+ + 1,2-didodecanoyl-sn-glycerol 3-phosphate → CDP-1,2-didodecanoylglycerol + Diphosphate  (cytosol)
   Genes: g.510.peg.222

35. Phosphatidylglycerol synthase (n-C12:0), EC 2.7.8.5
   CDP-1,2-didodecanoylglycerol + Glycerol 3-phosphate → CMP + H+ + Phosphatidylglycerophosphate (didodecanoyl, n-C12:0)  (cytosol)
   Genes: g.510.peg.45

36. Phosphatidylserine syntase (n-C12:0), EC 2.7.8.8
   CDP-1,2-didodecanoylglycerol + L-serine → CMP + H+ + phosphatidylserine (didodecanoyl, n-C12:0)  (cytosol)

37. Phosphatidylserine decarboxylase (n-C12:0), EC 4.1.1.65
   H+ + phosphatidylserine (didodecanoyl, n-C12:0) → CO2 + phosphatidylethanolamine (didodecanoyl, n-C12:0)  (cytosol)

38. glycerol-3-phosphate acyltransferase (C14:0), EC 2.3.1.15
   Glycerol 3-phosphate + Myristoyl-ACP (n-C14:0ACP) → 1-tetradecanoyl-sn-glycerol 3-phosphate + acyl carrier protein  (cytosol)
   Genes: g.510.peg.485 and (g.510.peg.796 or g.510.peg.956)

39. 1-tetradecanoyl-sn-glycerol 3-phosphate O-acyltransferase (n-C14:0), EC 2.3.1.51
   1-tetradecanoyl-sn-glycerol 3-phosphate + Myristoyl-ACP (n-C14:0ACP) → acyl carrier protein + 1,2-ditetradecanoyl-sn-glycerol 3-phosphate  (cytosol)
   Genes: g.510.peg.2029 or g.510.peg.2083

40. glycerol-3-phosphate acyltransferase (C14:1), EC 2.3.1.15
   Glycerol 3-phosphate + cis-tetradec-7-enoyl-[acyl-carrier protein] (n-C14:1) → 1-tetradec-7-enoyl-sn-glycerol 3-phosphate + acyl carrier protein  (cytosol)
   Genes: g.510.peg.485 and (g.510.peg.956 or g.510.peg.796)

41. 1-tetradec-7-enoyl-sn-glycerol 3-phosphate O-acyltransferase (n-C14:1), EC 2.3.1.51
   1-tetradec-7-enoyl-sn-glycerol 3-phosphate + cis-tetradec-7-enoyl-[acyl-carrier protein] (n-C14:1) → acyl carrier protein + 1,2-ditetradec-7-enoyl-sn-glycerol 3-phosphate  (cytosol)
   Genes: g.510.peg.2029 or g.510.peg.2083

42. CDP-diacylglycerol synthetase (n-C14:1), EC 2.7.7.41
   CTP + H+ + 1,2-ditetradec-7-enoyl-sn-glycerol 3-phosphate → CDP-1,2-ditetradec-7-enoylglycerol + Diphosphate  (cytosol)
   Genes: g.510.peg.222

43. Phosphatidylglycerol synthase (n-C14:1)
   CDP-1,2-ditetradec-7-enoylglycerol + Glycerol 3-phosphate → CMP + H+ + Phosphatidylglycerophosphate (ditetradec-7-enoyl, n-C14:1)  (cytosol)
   Genes: g.510.peg.45

44. glycerol-3-phosphate acyltransferase (C16:0), EC 2.3.1.15
   Glycerol 3-phosphate + Palmitoyl-ACP (n-C16:0ACP) → 1-hexadecanoyl-sn-glycerol 3-phosphate + acyl carrier protein  (cytosol)
   Genes: g.510.peg.485 and (g.510.peg.956 or g.510.peg.796)

45. palmitoyl-1-acylglycerol-3-phosphate O-acyltransferase
   1-hexadecanoyl-sn-glycerol 3-phosphate + Palmitoyl-CoA (n-C16:0CoA) → CoA + 1,2-dihexadecanoyl-sn-glycerol 3-phosphate  (cytosol)
   Genes: g.510.peg.2029 or g.510.peg.2083

46. CDP-diacylglycerol synthetase (n-C16:0), EC 2.7.7.41
   CTP + H+ + 1,2-dihexadecanoyl-sn-glycerol 3-phosphate → CDP-1,2-dihexadecanoylglycerol + Diphosphate  (cytosol)
   Genes: g.510.peg.222

47. Phosphatidylglycerol synthase (n-C16:0), EC 2.7.8.5
   CDP-1,2-dihexadecanoylglycerol + Glycerol 3-phosphate → CMP + H+ + Phosphatidylglycerophosphate (dihexadecanoyl, n-C16:0)  (cytosol)
   Genes: g.510.peg.45

48. Phosphatidylserine syntase (n-C16:0), EC 2.7.8.8
   CDP-1,2-dihexadecanoylglycerol + L-serine → CMP + H+ + phosphatidylserine (dihexadecanoyl, n-C16:0)  (cytosol)

49. Phosphatidylserine decarboxylase (n-C16:0), EC 4.1.1.65
   H+ + phosphatidylserine (dihexadecanoyl, n-C16:0) → CO2 + phosphatidylethanolamine (dihexadecanoyl, n-C16:0)  (cytosol)

50. 1-hexadecanoyl-sn-glycerol 3-phosphate O-acyltransferase (n-C16:0), EC 2.3.1.51
   1-hexadecanoyl-sn-glycerol 3-phosphate + Palmitoyl-ACP (n-C16:0ACP) → acyl carrier protein + 1,2-dihexadecanoyl-sn-glycerol 3-phosphate  (cytosol)
   Genes: g.510.peg.2029 or g.510.peg.2083

51. glycerol-3-phosphate acyltransferase (C16:1), EC 2.3.1.15
   Glycerol 3-phosphate + cis-hexadec-9-enoyl-[acyl-carrier protein] (n-C16:1) → 1-hexadec-9-enoyl-sn-glycerol 3-phosphate + acyl carrier protein  (cytosol)
   Genes: (g.510.peg.956 or g.510.peg.796) and g.510.peg.485

52. 1-hexadec-7-enoyl-sn-glycerol 3-phosphate O-acyltransferase (n-C16:1), EC 2.3.1.51
   1-hexadec-9-enoyl-sn-glycerol 3-phosphate + cis-hexadec-9-enoyl-[acyl-carrier protein] (n-C16:1) → acyl carrier protein + 1,2-dihexadec-9-enoyl-sn-glycerol 3-phosphate  (cytosol)
   Genes: g.510.peg.2083 or g.510.peg.2029

53. CDP-diacylglycerol synthetase (n-C16:1), EC 2.7.7.41
   CTP + H+ + 1,2-dihexadec-9-enoyl-sn-glycerol 3-phosphate → CDP-1,2-dihexadec-9-enoylglycerol + Diphosphate  (cytosol)
   Genes: g.510.peg.222

54. Phosphatidylglycerol synthase (n-C16:1), EC 2.7.8.5
   CDP-1,2-dihexadec-9-enoylglycerol + Glycerol 3-phosphate → CMP + H+ + Phosphatidylglycerophosphate (dihexadec-9-enoyl, n-C16:1)  (cytosol)
   Genes: g.510.peg.45

55. glycerol-3-phosphate acyltransferase (C18:0), EC 2.3.1.15
   Glycerol 3-phosphate + Octadecanoyl-ACP (n-C18:0ACP) → 1-octadecanoyl-sn-glycerol 3-phosphate + acyl carrier protein  (cytosol)
   Genes: g.510.peg.485 and (g.510.peg.956 or g.510.peg.796)

56. 1-octadecanoyl-sn-glycerol 3-phosphate O-acyltransferase (n-C18:0), EC 2.3.1.51
   1-octadecanoyl-sn-glycerol 3-phosphate + Octadecanoyl-ACP (n-C18:0ACP) → acyl carrier protein + 1,2-dioctadecanoyl-sn-glycerol 3-phosphate  (cytosol)
   Genes: g.510.peg.2083 or g.510.peg.2029

57. Phosphatidate phosphatase (n-C18:0)
   H2O + 1,2-dioctadecanoyl-sn-glycerol 3-phosphate → 1,2-Diacyl-sn-glycerol (dioctadecanoyl, n-C18:0) + phosphate  (cytosol)

58. diacylglycerol kinase (n-C18:0)
   1,2-Diacyl-sn-glycerol (dioctadecanoyl, n-C18:0) + ATP → ADP + H+ + 1,2-dioctadecanoyl-sn-glycerol 3-phosphate  (cytosol)
   Genes: g.510.peg.257

59. glycerol-3-phosphate acyltransferase (C18:1), EC 2.3.1.15
   Glycerol 3-phosphate + cis-octadec-11-enoyl-[acyl-carrier protein] (n-C18:1) → 1-octadec-11-enoyl-sn-glycerol 3-phosphate + acyl carrier protein  (cytosol)
   Genes: (g.510.peg.796 or g.510.peg.956) and g.510.peg.485

60. 1-octadec-7-enoyl-sn-glycerol 3-phosphate O-acyltransferase (n-C18:1), EC 2.3.1.51
   1-octadec-11-enoyl-sn-glycerol 3-phosphate + cis-octadec-11-enoyl-[acyl-carrier protein] (n-C18:1) → acyl carrier protein + 1,2-dioctadec-11-enoyl-sn-glycerol 3-phosphate  (cytosol)
   Genes: g.510.peg.2029 or g.510.peg.2083

61. CDP-diacylglycerol synthetase (n-C18:1), EC 2.7.7.41
   CTP + H+ + 1,2-dioctadec-11-enoyl-sn-glycerol 3-phosphate → CDP-1,2-dioctadec-11-enoylglycerol + Diphosphate  (cytosol)
   Genes: g.510.peg.222

62. Phosphatidylglycerol synthase (n-C18:1), EC 2.7.8.5
   CDP-1,2-dioctadec-11-enoylglycerol + Glycerol 3-phosphate → CMP + H+ + Phosphatidylglycerophosphate (dioctadec-11-enoyl, n-C18:1)  (cytosol)
   Genes: g.510.peg.45

63. Phosphatidylserine syntase (n-C18:1), EC 2.7.8.8
   CDP-1,2-dioctadec-11-enoylglycerol + L-serine → CMP + H+ + phosphatidylserine (dioctadec-11-enoyl, n-C18:1)  (cytosol)

64. Phosphatidylserine decarboxylase (n-C18:1), EC 4.1.1.65
   H+ + phosphatidylserine (dioctadec-11-enoyl, n-C18:1) → CO2 + phosphatidylethanolamine (dioctadec-11-enoyl, n-C18:1)  (cytosol)

65. anteisopentadecanoyl-glycerol-3-phosphate O-acyltransferase
   fa4coa,Anteiso-C15:0 CoA Anteisopentadecanoyl-CoA + Glycerol 3-phosphate + H+ → 1-anteisopentadecanoyl-sn-glycerol 3-phosphate (12-methyl-tetradecanoyl, anteiso-C15) + CoA  (cytosol)
   Genes: (g.510.peg.796 or g.510.peg.956) and g.510.peg.485

66. anteisopentadecanoyl-1-acylglycerol-3-phosphate O-acyltransferase
   1-anteisopentadecanoyl-sn-glycerol 3-phosphate (12-methyl-tetradecanoyl, anteiso-C15) + fa4coa,Anteiso-C15:0 CoA Anteisopentadecanoyl-CoA → CoA + H+ + 1,2-dianteisopentadecanoyl-sn-glycerol 3-phosphate (12-methyl-tetradecanoyl, anteiso-C15)  (cytosol)
   Genes: g.510.peg.2029 or g.510.peg.2083

67. anteisopentadecanoyl-phosphatidate cytidylyltransferase
   CTP + H+ + 1,2-dianteisopentadecanoyl-sn-glycerol 3-phosphate (12-methyl-tetradecanoyl, anteiso-C15) → CDP-1,2-dianteisopentadecanoylglycerol (12-methyl-tetradecanoyl, anteiso-C15) + Diphosphate  (cytosol)
   Genes: g.510.peg.222

68. anteisopentadecanoyl-CDPdiacylglycerolsn-glycerol-3-phosphate 3-phosphatidyltransferase
   CDP-1,2-dianteisopentadecanoylglycerol (12-methyl-tetradecanoyl, anteiso-C15) + Glycerol 3-phosphate → CMP + H+ + Phosphatidylglycerophosphate (12-methyl-tetradecanoyl, anteiso-C15)  (cytosol)
   Genes: g.510.peg.45

69. anteisoheptadecanoyl-glycerol-3-phosphate O-acyltransferase
   fa12coa,Anteiso-C17:0 CoA Anteisoheptadecanoyl-CoA + Glycerol 3-phosphate → 1-anteisoheptadecanoyl-sn-glycerol 3-phosphate (14-methyl-hexadecanoyl, anteiso-C17) + CoA  (cytosol)
   Genes: g.510.peg.485 and (g.510.peg.956 or g.510.peg.796)

70. anteisoheptadecanoyl-1-acylglycerol-3-phosphate O-acyltransferase
   1-anteisoheptadecanoyl-sn-glycerol 3-phosphate (14-methyl-hexadecanoyl, anteiso-C17) + fa12coa,Anteiso-C17:0 CoA Anteisoheptadecanoyl-CoA → CoA + 1,2-dianteisoheptadecanoyl-sn-glycerol 3-phosphate (14-methyl-hexadecanoyl, anteiso-C17)  (cytosol)
   Genes: g.510.peg.2029 or g.510.peg.2083

71. anteisoheptadecanoyl-phosphatidate cytidylyltransferase
   CTP + H+ + 1,2-dianteisoheptadecanoyl-sn-glycerol 3-phosphate (14-methyl-hexadecanoyl, anteiso-C17) → CDP-1,2-dianteisoheptadecanoylglycerol (14-methyl-hexadecanoyl, anteiso-C17) + Diphosphate  (cytosol)
   Genes: g.510.peg.222

72. anteisoheptadecanoyl-CDPdiacylglycerolsn-glycerol-3-phosphate 3-phosphatidyltransferase
   CDP-1,2-dianteisoheptadecanoylglycerol (14-methyl-hexadecanoyl, anteiso-C17) + Glycerol 3-phosphate → CMP + H+ + Phosphatidylglycerophosphate (14-methyl-hexadecanoyl, anteiso-C17)  (cytosol)
   Genes: g.510.peg.45

73. anteisoheptadecanoyl-Phosphatidylglycerophosphate phosphohydrolase
   H2O + Phosphatidylglycerophosphate (14-methyl-hexadecanoyl, anteiso-C17) → Phosphatidylglycerol (14-methyl-hexadecanoyl, anteiso-C17) + phosphate  (cytosol)
   Genes: unknown gene

74. anteisoheptadecanoyl-CDPdiacylglycerol-serine O-phosphatidyltransferase
   CDP-1,2-dianteisoheptadecanoylglycerol (14-methyl-hexadecanoyl, anteiso-C17) + L-serine → CMP + H+ + Phosphatidylserine (14-methyl-hexadecanoyl, anteiso-C17)  (cytosol)
   Genes: unknown gene

75. anteisoheptadecanoyl-phosphatidylserine decarboxylase
   H+ + Phosphatidylserine (14-methyl-hexadecanoyl, anteiso-C17) → CO2 + Phosphatidylethanolamine (14-methyl-hexadecanoyl, anteiso-C17)  (cytosol)
   Genes: unknown gene

76. anteisoheptadecanoyl-phosphatidic acid phosphatase
   H2O + 1,2-dianteisoheptadecanoyl-sn-glycerol 3-phosphate (14-methyl-hexadecanoyl, anteiso-C17) → 1,2-Dianteisoheptadecanoyl-sn-glycerol + phosphate  (cytosol)

77. anteisoheptadecanoyl-UDP-glucosyltransferase (monoglucosyl)
   1,2-Dianteisoheptadecanoyl-sn-glycerol + UDPglucose ⇌ H+ + Monoglucosyl-1,2 dianteisoheptadecanoylglycerol + UDP  (cytosol)
   Genes: unknown gene

78. anteisoheptadecanoyl-UDP-glucosyltransferase (diglucosyl)
   Monoglucosyl-1,2 dianteisoheptadecanoylglycerol + UDPglucose ⇌ Diglucosyl-1,2 dianteisoheptadecanoylglycerol + H+ + UDP  (cytosol)
   Genes: unknown gene

79. anteisoheptadecanoyl-Diacylglycerol kinase
   1,2-Dianteisoheptadecanoyl-sn-glycerol + ATP → ADP + H+ + 1,2-dianteisoheptadecanoyl-sn-glycerol 3-phosphate (14-methyl-hexadecanoyl, anteiso-C17)  (cytosol)
   Genes: g.510.peg.257

80. isotetradecanoyl-glycerol-3-phosphate O-acyltransferase
   Glycerol 3-phosphate + H+ + fa1coa,Iso-C14:0 CoA Isotetradecanoyl-CoA → 1-isotetradecanoyl-sn-glycerol 3-phosphate (12-methyl-tridecanoyl, iso-C14) + CoA  (cytosol)
   Genes: (g.510.peg.796 or g.510.peg.956) and g.510.peg.485

81. isotetradecanoyl-1-acylglycerol-3-phosphate O-acyltransferase
   1-isotetradecanoyl-sn-glycerol 3-phosphate (12-methyl-tridecanoyl, iso-C14) + fa1coa,Iso-C14:0 CoA Isotetradecanoyl-CoA → CoA + H+ + 1,2-diisotetradecanoyl-sn-glycerol 3-phosphate (12-methyl-tridecanoyl, iso-C14)  (cytosol)
   Genes: g.510.peg.2083 or g.510.peg.2029

82. isotetradecanoyl-phosphatidate cytidylyltransferase
   CTP + H+ + 1,2-diisotetradecanoyl-sn-glycerol 3-phosphate (12-methyl-tridecanoyl, iso-C14) → CDP-1,2-diisotetradecanoylglycerol (12-methyl-tridecanoyl, iso-C14) + Diphosphate  (cytosol)
   Genes: g.510.peg.222

83. isotetradecanoyl-CDPdiacylglycerolsn-glycerol-3-phosphate 3-phosphatidyltransferase
   CDP-1,2-diisotetradecanoylglycerol (12-methyl-tridecanoyl, iso-C14) + Glycerol 3-phosphate → CMP + H+ + Phosphatidylglycerophosphate (12-methyltridecanoyl, iso-C14)  (cytosol)
   Genes: g.510.peg.45

84. isopentadecanoyl-glycerol-3-phosphate O-acyltransferase
   Glycerol 3-phosphate + H+ + fa3coa,Iso-C15:0 CoA Isopentadecanoyl-CoA → 1-isopentadecanoyl-sn-glycerol 3-phosphate (13-methyl-tetradecanoyl, iso-C15) + CoA  (cytosol)
   Genes: g.510.peg.485 and (g.510.peg.796 or g.510.peg.956)

85. isopentadecanoyl-1-acylglycerol-3-phosphate O-acyltransferase
   1-isopentadecanoyl-sn-glycerol 3-phosphate (13-methyl-tetradecanoyl, iso-C15) + fa3coa,Iso-C15:0 CoA Isopentadecanoyl-CoA → CoA + H+ + 1,2-diisopentadecanoyl-sn-glycerol 3-phosphate (13-methyl-tetradecanoyl, iso-C15)  (cytosol)
   Genes: g.510.peg.2083 or g.510.peg.2029

86. isopentadecanoyl-phosphatidate cytidylyltransferase
   CTP + H+ + 1,2-diisopentadecanoyl-sn-glycerol 3-phosphate (13-methyl-tetradecanoyl, iso-C15) → CDP-1,2-diisopentadecanoylglycerol (13-methyl-tetradecanoyl, iso-C15) + Diphosphate  (cytosol)
   Genes: g.510.peg.222

87. isopentadecanoyl-CDPdiacylglycerolsn-glycerol-3-phosphate 3-phosphatidyltransferase
   CDP-1,2-diisopentadecanoylglycerol (13-methyl-tetradecanoyl, iso-C15) + Glycerol 3-phosphate → CMP + H+ + Phosphatidylglycerophosphate (13-methyltetradecanoyl, iso-C15)  (cytosol)
   Genes: g.510.peg.45

88. isohexadecanoyl-glycerol-3-phosphate O-acyltransferase
   Glycerol 3-phosphate + H+ + fa6coa,Iso-C16:0 CoA Isohexadecanoyl-CoA → 1-isohexadecanoyl-sn-glycerol 3-phosphate (14-methyl-pentadecanoyl, iso-C16) + CoA  (cytosol)
   Genes: g.510.peg.485 and (g.510.peg.796 or g.510.peg.956)

89. isohexadecanoyl-1-acylglycerol-3-phosphate O-acyltransferase
   1-isohexadecanoyl-sn-glycerol 3-phosphate (14-methyl-pentadecanoyl, iso-C16) + fa6coa,Iso-C16:0 CoA Isohexadecanoyl-CoA → CoA + H+ + 1,2-diisohexadecanoyl-sn-glycerol 3-phosphate (14-methyl-pentadecanoyl, iso-C16)  (cytosol)
   Genes: g.510.peg.2029 or g.510.peg.2083

90. isohexadecanoyl-phosphatidate cytidylyltransferase
   CTP + H+ + 1,2-diisohexadecanoyl-sn-glycerol 3-phosphate (14-methyl-pentadecanoyl, iso-C16) → CDP-1,2-diisohexadecanoylglycerol (14-methyl-pentadecanoyl, iso-C16) + Diphosphate  (cytosol)
   Genes: g.510.peg.222

91. isohexadecanoyl-CDPdiacylglycerolsn-glycerol-3-phosphate 3-phosphatidyltransferase
   CDP-1,2-diisohexadecanoylglycerol (14-methyl-pentadecanoyl, iso-C16) + Glycerol 3-phosphate → CMP + H+ + Phosphatidylglycerophosphate (14-methylpentadecanoyl, iso-C16)  (cytosol)
   Genes: g.510.peg.45

92. isoheptadecanoyl-glycerol-3-phosphate O-acyltransferase
   Glycerol 3-phosphate + fa11coa, Iso-C17:0 CoA Isoheptadecanoyl-CoA → 1-isoheptadecanoyl-sn-glycerol 3-phosphate (15-methyl-hexadecanoyl, iso-C17) + CoA  (cytosol)
   Genes: (g.510.peg.796 or g.510.peg.956) and g.510.peg.485

93. isoheptadecanoyl-1-acylglycerol-3-phosphate O-acyltransferase
   1-isoheptadecanoyl-sn-glycerol 3-phosphate (15-methyl-hexadecanoyl, iso-C17) + fa11coa, Iso-C17:0 CoA Isoheptadecanoyl-CoA → CoA + 1,2-diisoheptadecanoyl-sn-glycerol 3-phosphate (15-methyl-hexadecanoyl, iso-C17)  (cytosol)
   Genes: g.510.peg.2029 or g.510.peg.2083

94. isoheptadecanoyl-phosphatidate cytidylyltransferase
   CTP + H+ + 1,2-diisoheptadecanoyl-sn-glycerol 3-phosphate (15-methyl-hexadecanoyl, iso-C17) → CDP-1,2-diisoheptadecanoylglycerol (15-methyl-hexadecanoyl, iso-C17) + Diphosphate  (cytosol)
   Genes: g.510.peg.222

95. isoheptadecanoyl-CDPdiacylglycerolsn-glycerol-3-phosphate 3-phosphatidyltransferase
   CDP-1,2-diisoheptadecanoylglycerol (15-methyl-hexadecanoyl, iso-C17) + Glycerol 3-phosphate → CMP + H+ + Phosphatidylglycerophosphate (15-methyl-hexadecanoyl, iso-C17)  (cytosol)
   Genes: g.510.peg.45

96. isoheptadecanoyl-Phosphatidylglycerophosphate phosphohydrolase
   H2O + Phosphatidylglycerophosphate (15-methyl-hexadecanoyl, iso-C17) → Phosphatidylglycerol (15-methyl-hexadecanoyl, iso-C17) + phosphate  (cytosol)
   Genes: unknown gene

97. isoheptadecanoyl-CDPdiacylglycerol-serine O-phosphatidyltransferase
   CDP-1,2-diisoheptadecanoylglycerol (15-methyl-hexadecanoyl, iso-C17) + L-serine → CMP + H+ + Phosphatidylserine (15-methyl-hexadecanoyl, iso-C17)  (cytosol)
   Genes: unknown gene

98. isoheptadecanoyl-phosphatidylserine decarboxylase
   H+ + Phosphatidylserine (15-methyl-hexadecanoyl, iso-C17) → CO2 + Phosphatidylethanolamine (15-methyl-hexadecanoyl, iso-C17)  (cytosol)
   Genes: unknown gene

99. isoheptadecanoyl-phosphatidic acid phosphatase
   H2O + 1,2-diisoheptadecanoyl-sn-glycerol 3-phosphate (15-methyl-hexadecanoyl, iso-C17) → 1,2-Diisoheptadecanoyl-sn-glycerol + phosphate  (cytosol)

100. isoheptadecanoyl-Diacylglycerol kinase
   1,2-Diisoheptadecanoyl-sn-glycerol + ATP → ADP + H+ + 1,2-diisoheptadecanoyl-sn-glycerol 3-phosphate (15-methyl-hexadecanoyl, iso-C17)  (cytosol)
   Genes: g.510.peg.257

101. glycerol-3-phosphate cytidylyltransferase, EC 2.7.7.39
   CTP + Glycerol 3-phosphate + H+ → CDPglycerol + Diphosphate  (cytosol)

102. Glycerol-3-Phosphate Dehydrogenase (NAD), EC 1.1.1.8, 1.1.1.94
   Glycerol 3-phosphate + NAD+ ⇌ Dihydroxyacetone phosphate + H+ + NADH  (cytosol)
   Genes: g.510.peg.389 or g.510.peg.389

103. glycerol-3-phosphate dehydrogenase (NADP), EC 1.1.1.94
   Glycerol 3-phosphate + NADP+ ⇌ Dihydroxyacetone phosphate + H+ + NADPH  (cytosol)
   Genes: g.510.peg.389 or g.510.peg.389

104. glycerol 3 phosphate oxidase, EC 1.1.3.21
   Glycerol 3-phosphate + O2 → Dihydroxyacetone phosphate + Hydrogen peroxide  (cytosol)
   Genes: g.510.peg.715 or g.510.peg.1884

105. Phosphatidylserine syntase (n-C18:0), EC 2.7.8.8
   CDP-1,2-dioctadecanoylglycerol + L-serine → CMP + H+ + phosphatidylserine (dioctadecanoyl, n-C18:0)  (cytosol)
   Genes: unknown gene

106. Phosphatidylserine decarboxylase (n-C18:0), EC 4.1.1.65
   H+ + phosphatidylserine (dioctadecanoyl, n-C18:0) → CO2 + phosphatidylethanolamine (dioctadecanoyl, n-C18:0)  (cytosol)
   Genes: unknown gene

107. apolipoprotein N acyl transferase
   Acetyl-CoA + H2O + 2,3,4,5-Tetrahydrodipicolinate ⇌ N Acetyl L 2 amino 6 oxopimelate + CoA  (cytosol)
   Genes: g.510.peg.97 or g.510.peg.497

108. diacylglycerol kinase (n-C12:0)
   1,2-Diacyl-sn-glycerol (didodecanoyl, n-C12:0) + ATP → ADP + H+ + 1,2-didodecanoyl-sn-glycerol 3-phosphate  (cytosol)
   Genes: g.510.peg.257

109. diacylglycerol kinase (n-C14:0)
   1,2-Diacyl-sn-glycerol (ditetradecanoyl, n-C14:0) + ATP → ADP + H+ + 1,2-ditetradecanoyl-sn-glycerol 3-phosphate  (cytosol)
   Genes: g.510.peg.257

110. diacylglycerol kinase (n-C14:1)
   1,2-Diacyl-sn-glycerol (ditetradec-7-enoyl, n-C14:1) + ATP → ADP + H+ + 1,2-ditetradec-7-enoyl-sn-glycerol 3-phosphate  (cytosol)
   Genes: g.510.peg.257

111. diacylglycerol kinase (n-C16:0), EC 2.7.1.107
   1,2-Diacyl-sn-glycerol (dihexadecanoyl, n-C16:0) + ATP → ADP + H+ + 1,2-dihexadecanoyl-sn-glycerol 3-phosphate  (cytosol)
   Genes: g.510.peg.257

112. diacylglycerol kinase (n-C16:1)
   1,2-Diacyl-sn-glycerol (dihexadec-9-enoyl, n-C16:1) + ATP → ADP + H+ + 1,2-dihexadec-9-enoyl-sn-glycerol 3-phosphate  (cytosol)
   Genes: g.510.peg.257

113. diacylglycerol kinase (n-C18:1)
   1,2-Diacyl-sn-glycerol (dioctadec-11-enoyl, n-C18:1) + ATP → ADP + H+ + 1,2-dioctadec-11-enoyl-sn-glycerol 3-phosphate  (cytosol)
   Genes: g.510.peg.257

114. dihydroxyacetone kinase, EC 2.7.1.29
   ATP + glycerone → ADP + Dihydroxyacetone phosphate + H+  (cytosol)
   Genes: g.510.peg.1116 or g.510.peg.1964

115. Glycerophosphodiester Phosphodiesterase (Glycerophosphocholine), EC 3.1.4.2, 3.1.4.46
   sn-Glycero-3-phosphocholine + H2O → Choline + Glycerol 3-phosphate + H+  (cytosol)
   Genes: g.510.peg.1353

116. Choline Kinase, EC 2.7.1.32
   ATP + Choline → ADP + choline phosphate(1-) + H+  (cytosol)
   Genes: g.510.peg.89 or g.510.peg.1901

117. Glycerophosphodiester phosphodiesterase (Glycerophosphoethanolamine), EC 3.1.4.2, 3.1.4.46
   sn-Glycero-3-phosphoethanolamine + H2O → Ethanolamine + Glycerol 3-phosphate + H+  (cytosol)
   Genes: g.510.peg.1353

118. Glycerophosphodiester phosphodiesterase (Glycerophosphoglycerol), EC 3.1.4.46
   Glycerophosphoglycerol + H2O → Glycerol 3-phosphate + Glycerol + H+  (cytosol)
   Genes: g.510.peg.1353

119. anteisopentadecanoyl-Diacylglycerol kinase
   1,2-Dianteisopentadecanoyl-sn-glycerol + ATP → ADP + H+ + 1,2-dianteisopentadecanoyl-sn-glycerol 3-phosphate (12-methyl-tetradecanoyl, anteiso-C15)  (cytosol)
   Genes: g.510.peg.257

120. isohexadecanoyl-Diacylglycerol kinase
   1,2-Diisohexadecanoyl-sn-glycerol + ATP → ADP + H+ + 1,2-diisohexadecanoyl-sn-glycerol 3-phosphate (14-methyl-pentadecanoyl, iso-C16)  (cytosol)
   Genes: g.510.peg.257

121. isopentadecanoyl-Diacylglycerol kinase
   1,2-Diisopentadecanoyl-sn-glycerol + ATP → ADP + H+ + 1,2-diisopentadecanoyl-sn-glycerol 3-phosphate (13-methyl-tetradecanoyl, iso-C15)  (cytosol)
   Genes: g.510.peg.257

122. isotetradecanoyl-Diacylglycerol kinase
   1,2-Diisotetradecanoyl-sn-glycerol + ATP → ADP + H+ + 1,2-diisotetradecanoyl-sn-glycerol 3-phosphate (12-methyl-tridecanoyl, iso-C14)  (cytosol)
   Genes: g.510.peg.257

123. Phosphoethanolamine Cytidyltransferase, EC 2.7.7.14
   CTP + O-phosphonatoethanaminium(1-) + H+ → CDP-ethanolamine(1-) + Diphosphate  (cytosol)
   Genes: g.510.peg.2113

Genes: g.510.peg.1800, g.510.peg.2029, g.510.peg.2083, g.510.peg.97, g.510.peg.497, g.510.peg.89, g.510.peg.1901, g.510.peg.2053, g.510.peg.257, g.510.peg.222, g.510.peg.1116, g.510.peg.1964, g.510.peg.485, g.510.peg.796, g.510.peg.956, g.510.peg.389, g.510.peg.715, g.510.peg.1884, g.510.peg.27, g.510.peg.1353, g.510.peg.2113, g.510.peg.45

Subsystem: Glycerophospholipid metabolism